# Cardiolipin Biosynthesis CL(i-13:0/i-13:0/a-17:0/i-18:0) (SMP0057272, PW058193)

Organism: Homo sapiens
Category: Disease

## Description
Cardiolipin (CL) is an important component of the inner mitochondrial membrane where it constitutes about 20% of the total lipid composition. It is essential for the optimal function of numerous enzymes that are involved in mitochondrial energy metabolism. (Wikipedia) Cardiolipin biosynthesis occurs mainly in the mitochondria, but there also exists an alternative synthesis route for CDP-diacylglycerol that takes place in the endoplasmic reticulum. This second route may supplement this pathway. All membrane-localized enzymes are coloured dark green in the image. First, dihydroxyacetone phosphate (or glycerone phosphate) from glycolysis is used by the cytosolic enzyme glycerol-3-phosphate dehydrogenase [NAD(+)] to synthesize sn-glycerol 3-phosphate. Second, the mitochondrial outer membrane enzyme glycerol-3-phosphate acyltransferase esterifies an acyl-group to the sn-1 position of sn-glycerol 3-phosphate to form 1-acyl-sn-glycerol 3-phosphate (lysophosphatidic acid or LPA). Third, the enzyme 1-acyl-sn-glycerol-3-phosphate acyltransferase converts LPA into phosphatidic acid (PA or 1,2-diacyl-sn-glycerol 3-phosphate) by esterifying an acyl-group to the sn-2 position of the glycerol backbone. PA is then transferred to the inner mitochondrial membrane to continue cardiolipin synthesis. Fourth, magnesium-dependent phosphatidate cytidylyltransferase catalyzes the conversion of PA into CDP-diacylglycerol. Fifth, CDP-diacylglycerol--glycerol-3-phosphate 3-phosphatidyltransferase synthesizes phosphatidylglycerophosphate (PGP). Sixth, phosphatidylglycerophosphatase and protein-tyrosine phosphatase dephosphorylates PGP to form phosphatidylglycerol (PG). Last, cardiolipin synthase catalyzes the synthesis of cardiolipin by transferring a phosphatidyl group from a second CDP-diacylglycerol to PG. It requires a divalent metal cation cofactor. Newly synthesized cardiolipins undergo remodeling, a process carried out by the enzyme tafazzin. A mutated tafazzin gene disrupts this post-synthetic remodeling and causes Barth syndrome (BTHS), an X-linked human disease (PMID: 16973164). BTHS patients seem to lack acyl specificity and consequently, many potential cardiolipin species can exist (PMID: 16226238).

## Proteins
Phosphatidate cytidylyltransferase 2 (CDS2, O95674); Cardiolipin synthase (CRLS1, Q9UJA2); CDP-diacylglycerol--glycerol-3-phosphate 3-phosphatidyltransferase, mitochondrial (PGS1, Q32NB8); Glycerol-3-phosphate acyltransferase 1, mitochondrial (GPAM, Q9HCL2); Glycerol-3-phosphate dehydrogenase [NAD(+)], cytoplasmic (GPD1, P21695); Phosphatidylglycerophosphatase and protein-tyrosine phosphatase 1 (PTPMT1, Q8WUK0); 1-acyl-sn-glycerol-3-phosphate acyltransferase epsilon (AGPAT5, Q9NUQ2)

## Metabolites
CDP-DG(a-17:0/i-18:0); CDP-DG(i-13:0/i-13:0); CL(i-13:0/i-13:0/a-17:0/i-18:0); Coenzyme A; Cytidine monophosphate; Cytidine triphosphate; Dihydroxyacetone phosphate; Glycerol 3-phosphate; Hydrogen Ion; Isotridecanoyl-CoA; LPA(i-13:0/0:0); NAD; NADH; PA(i-13:0/i-13:0); PG(i-13:0/i-13:0); PGP(i-13:0/i-13:0); Phosphate; Pyrophosphate; Water

## Reactions
1. NADH + Dihydroxyacetone phosphate + Hydrogen Ion => NAD + Glycerol 3-phosphate; catalyst: Glycerol-3-phosphate dehydrogenase [NAD(+)], cytoplasmic (GPD1)
2. Isotridecanoyl-CoA + Glycerol 3-phosphate => Coenzyme A + LPA(i-13:0/0:0); catalyst: Glycerol-3-phosphate acyltransferase 1, mitochondrial (GPAM)
3. LPA(i-13:0/0:0) + Isotridecanoyl-CoA => Coenzyme A + PA(i-13:0/i-13:0); catalyst: 1-acyl-sn-glycerol-3-phosphate acyltransferase epsilon (AGPAT5)
4. Cytidine triphosphate + PA(i-13:0/i-13:0) => CDP-DG(i-13:0/i-13:0) + Pyrophosphate; catalyst: Phosphatidate cytidylyltransferase 2 (CDS2); EC 2.7.7.41
5. CDP-DG(i-13:0/i-13:0) + Glycerol 3-phosphate => Cytidine monophosphate + PGP(i-13:0/i-13:0); catalyst: CDP-diacylglycerol--glycerol-3-phosphate 3-phosphatidyltransferase, mitochondrial (PGS1); EC 2.7.8.5
6. Water + PGP(i-13:0/i-13:0) => Phosphate + PG(i-13:0/i-13:0); catalyst: Phosphatidylglycerophosphatase and protein-tyrosine phosphatase 1 (PTPMT1)
7. CDP-DG(a-17:0/i-18:0) + PG(i-13:0/i-13:0) => Cytidine monophosphate + CL(i-13:0/i-13:0/a-17:0/i-18:0); catalyst: Cardiolipin synthase (CRLS1)

## Linked pathways
Glycolysis via Dihydroxyacetone phosphate

## References
PMID 16678169, PMID 21173190, PMID 22409430, PMID 18238778, PMID 16460752, PMID 24549054, PMID 7772607, PMID 14702039, PMID 17974005